One subsystem of KBase model GCF_000025405.2, a genome-scale metabolic model of Pantoea ananatis LMG 20103: 16 reactions and 18 genes.
The model file names no subsystems; reactions are grouped by the subsystem or pathway that their identifiers have in BiGG, VMH, KEGG or MetaCyc, so a group may be only a fragment of its pathway.

1. D-arabinitol:NAD 4-oxidoreductase, EC 1.1.1.11
   NAD + D-Lyxitol <=> NADH + H+ + D-Lyxulose  (cytosol)
   Genes: PANA_RS13465

2. ATP:D-xylulose 5-phosphotransferase, EC 2.7.1.17
   ATP + D-Lyxulose <=> ADP + H+ + D-Xylulose5-phosphate  (cytosol)
   Genes: PANA_RS02970 and PANA_RS00185 and PANA_RS13460

3. L-ribulose-5-phosphate 4-epimerase, EC 5.1.3.4
   L-ribulose-5-phosphate <=> D-Xylulose5-phosphate  (cytosol)
   Genes: PANA_RS01890 and PANA_RS10400

4. D-xylose aldose-ketose-isomerase, EC 5.3.1.5
   Xylose <=> D-Lyxulose  (cytosol)
   Genes: PANA_RS00190

5. ATP:D-ribulose 5-phosphotransferase, EC 2.7.1.16, 2.7.1.47
   ATP + D-Ribulose <=> ADP + H+ + D-Ribulose5-phosphate  (cytosol)
   Genes: PANA_RS09295

6. L-Arabinose aldose-ketose-isomerase, EC 5.3.1.4
   L-Arabinose <=> L-Ribulose  (cytosol)
   Genes: PANA_RS09290

7. ATP:L-ribulose 5-phosphotransferase, EC 2.7.1.16
   ATP + L-Ribulose <=> ADP + H+ + L-ribulose-5-phosphate  (cytosol)
   Genes: PANA_RS09295

8. UTP:alpha-D-glucose-1-phosphate uridylyltransferase, EC 2.7.7.9
   UTP + Glucose-1-phosphate <=> PPi + UDP-glucose  (cytosol)
   Genes: PANA_RS10655 and PANA_RS12645

9. 3-Dehydro-L-gulonate:NADP+ 2-oxidoreductase, EC 1.1.1.130
   NADP + 3-Dehydro-L-gulonate <=> NADPH + H+ + 2,3-Dioxo-L-gulonate  (cytosol)
   Genes: PANA_RS01920

10. 3-Dehydro-L-gulonate:NAD+ 2-oxidoreductase, EC 1.1.1.130
   NAD + 3-Dehydro-L-gulonate <=> NADH + H+ + 2,3-Dioxo-L-gulonate  (cytosol)
   Genes: PANA_RS01920

11. D-Galacturonate aldose-ketose-isomerase, EC 5.3.1.12
   D-Galacturonate <=> D-Tagaturonate  (cytosol)
   Genes: PANA_RS17540

12. D-Altronate:NAD+ 3-oxidoreductase, EC 1.1.1.58
   NAD + D-Altronate <=> NADH + H+ + D-Tagaturonate  (cytosol)
   Genes: PANA_RS17535

13. ATP:L-xylulose 1-phosphotransferase, EC 2.7.1.5
   ATP + L-Lyxulose <=> ADP + H+ + L-Xylulose 1-phosphate  (cytosol)
   Genes: PANA_RS12375

14. D-Mannonate:NAD+ 5-oxidoreductase, EC 1.1.1.57
   NAD + D-Mannonate <=> NADH + H+ + D-Fructuronate  (cytosol)
   Genes: PANA_RS20260 and PANA_RS12790

15. D-glucuronate aldose-ketose-isomerase, EC 5.3.1.12
   Glucuronate <=> D-Fructuronate  (cytosol)
   Genes: PANA_RS17540

16. D-mannonate hydro-lyase, EC 4.2.1.8
   D-Mannonate => H2O + 2-keto-3-deoxygluconate  (cytosol)
   Genes: PANA_RS19010

Subsystem: Pentose and glucuronate interconversions